Pathway: Biosynthesis of amino acids - Vibrio ziniensis
KEGG pathway vzi01230
Organism: Vibrio ziniensis (Prokaryotes > Bacteria > other Gammaproteobacteria > Vibrio)
Derived from the reference map by orthology, which does not show that the pathway is active here.
Only part of this genome's gene assignments is listed here.
Class: Pathway map

Lysine biosynthesis, succinyl-DAP pathway, aspartate => lysine (module M00016, complete in this genome):
1) L-Aspartate => 4-Phospho-L-aspartate. ATP + L-Aspartate <=> ADP + 4-Phospho-L-aspartate (R00480, EC 2.7.2.4). Catalysed by bifunctional aspartokinase / homoserine dehydrogenase 1: thrA (G5S32_11795).
2) 4-Phospho-L-aspartate => L-Aspartate 4-semialdehyde. L-Aspartate 4-semialdehyde + Orthophosphate + NADP+ <=> 4-Phospho-L-aspartate + NADPH + H+ (R02291, EC 1.2.1.11). Catalysed by aspartate-semialdehyde dehydrogenase: asd (G5S32_04375), G5S32_10495.
3) L-Aspartate 4-semialdehyde => (2S,4S)-4-Hydroxy-2,3,4,5-tetrahydrodipicolinate. Reaction R10147.
4) (2S,4S)-4-Hydroxy-2,3,4,5-tetrahydrodipicolinate => 2,3,4,5-Tetrahydrodipicolinate. 2,3,4,5-Tetrahydrodipicolinate + NAD+ + H2O <=> (2S,4S)-4-Hydroxy-2,3,4,5-tetrahydrodipicolinate + NADH + H+ (R04198, EC 1.17.1.8). Catalysed by 4-hydroxy-tetrahydrodipicolinate reductase: dapB (G5S32_11895). Alternatively: 2,3,4,5-Tetrahydrodipicolinate + NADP+ + H2O <=> (2S,4S)-4-Hydroxy-2,3,4,5-tetrahydrodipicolinate + NADPH + H+ (R04199, EC 1.17.1.8). Catalysed by 4-hydroxy-tetrahydrodipicolinate reductase: dapB.
5) 2,3,4,5-Tetrahydrodipicolinate => N-Succinyl-2-L-amino-6-oxoheptanedioate. Succinyl-CoA + 2,3,4,5-Tetrahydrodipicolinate + H2O <=> CoA + N-Succinyl-2-L-amino-6-oxoheptanedioate (R04365, EC 2.3.1.117). Catalysed by 2,3,4,5-tetrahydropyridine-2,6-dicarboxylate N-succinyltransferase: dapD (G5S32_11565).
6) N-Succinyl-2-L-amino-6-oxoheptanedioate => N-Succinyl-LL-2,6-diaminoheptanedioate. N-Succinyl-LL-2,6-diaminoheptanedioate + 2-Oxoglutarate <=> N-Succinyl-2-L-amino-6-oxoheptanedioate + L-Glutamate (R04475, EC 2.6.1.17). Catalysed by acetylornithine/N-succinyldiaminopimelate aminotransferase: G5S32_01250.
7) N-Succinyl-LL-2,6-diaminoheptanedioate => LL-2,6-Diaminoheptanedioate. N-Succinyl-LL-2,6-diaminoheptanedioate + H2O <=> Succinate + LL-2,6-Diaminoheptanedioate (R02734, EC 3.5.1.18). Catalysed by succinyl-diaminopimelate desuccinylase: dapE (G5S32_10700).
8) LL-2,6-Diaminoheptanedioate <=> meso-2,6-Diaminoheptanedioate (R02735, EC 5.1.1.7). Catalysed by diaminopimelate epimerase: dapF (G5S32_14330).
9) meso-2,6-Diaminoheptanedioate => L-Lysine. meso-2,6-Diaminoheptanedioate <=> L-Lysine + CO2 (R00451, EC 4.1.1.20). Catalysed by diaminopimelate decarboxylase: lysA (G5S32_14335).

Valine/isoleucine biosynthesis, pyruvate => valine / 2-oxobutanoate => isoleucine (module M00019, complete in this genome):
1) Pyruvate => (S)-2-Acetolactate. (S)-2-Acetolactate + CO2 <=> 2 Pyruvate (R00226, EC 2.2.1.6). Catalysed by acetolactate synthase I/II/III large subunit: G5S32_00105, G5S32_02090; acetolactate synthase I/III small subunit: ilvN (G5S32_02095); acetolactate synthase II small subunit: ilvM (G5S32_00100).
2) (S)-2-Acetolactate <=> 3-Hydroxy-3-methyl-2-oxobutanoic acid (R05071, EC 1.1.1.86). Catalysed by ketol-acid reductoisomerase: ilvC (G5S32_00285).
3) 3-Hydroxy-3-methyl-2-oxobutanoic acid => (R)-2,3-Dihydroxy-3-methylbutanoate. (R)-2,3-Dihydroxy-3-methylbutanoate + NADP+ <=> 3-Hydroxy-3-methyl-2-oxobutanoic acid + NADPH + H+ (R04440, EC 1.1.1.86). Catalysed by ketol-acid reductoisomerase: ilvC.
- Alternative to steps 2-3: (S)-2-Acetolactate => (R)-2,3-Dihydroxy-3-methylbutanoate. (R)-2,3-Dihydroxy-3-methylbutanoate + NADP+ <=> (S)-2-Acetolactate + NADPH + H+ (R04439, EC 1.1.1.86). Catalysed by ketol-acid reductoisomerase: ilvC.
4) (R)-2,3-Dihydroxy-3-methylbutanoate => 3-Methyl-2-oxobutanoic acid. (R)-2,3-Dihydroxy-3-methylbutanoate <=> 3-Methyl-2-oxobutanoic acid + H2O (R04441, EC 4.2.1.9). Catalysed by dihydroxy-acid dehydratase: ilvD (G5S32_00095).
5) 3-Methyl-2-oxobutanoic acid <=> L-Valine. Reaction R01214.
6) New starting compound: 2-Oxobutanoate => (S)-2-Aceto-2-hydroxybutanoate. Pyruvate + 2-Oxobutanoate <=> (S)-2-Aceto-2-hydroxybutanoate + CO2 (R08648, EC 2.2.1.6). Catalysed by acetolactate synthase I/II/III large subunit: G5S32_00105, G5S32_02090; acetolactate synthase I/III small subunit: ilvN; acetolactate synthase II small subunit: ilvM.
7) (S)-2-Aceto-2-hydroxybutanoate <=> (R)-3-Hydroxy-3-methyl-2-oxopentanoate (R05069, EC 1.1.1.86). Catalysed by ketol-acid reductoisomerase: ilvC.
8) (R)-3-Hydroxy-3-methyl-2-oxopentanoate => (R)-2,3-Dihydroxy-3-methylpentanoate. (R)-2,3-Dihydroxy-3-methylpentanoate + NADP+ <=> (R)-3-Hydroxy-3-methyl-2-oxopentanoate + NADPH + H+ (R05068, EC 1.1.1.86). Catalysed by ketol-acid reductoisomerase: ilvC.
9) (R)-2,3-Dihydroxy-3-methylpentanoate => (S)-3-Methyl-2-oxopentanoic acid. (R)-2,3-Dihydroxy-3-methylpentanoate <=> (S)-3-Methyl-2-oxopentanoic acid + H2O (R05070, EC 4.2.1.9). Catalysed by dihydroxy-acid dehydratase: ilvD.
10) (S)-3-Methyl-2-oxopentanoic acid <=> L-Isoleucine. Reaction R02199.

Shikimate pathway, phosphoenolpyruvate + erythrose-4P => chorismate (module M00022, complete in this genome):
1) Phosphoenolpyruvate + D-Erythrose 4-phosphate => 2-Dehydro-3-deoxy-D-arabino-heptonate 7-phosphate. Phosphoenolpyruvate + D-Erythrose 4-phosphate + H2O <=> 2-Dehydro-3-deoxy-D-arabino-heptonate 7-phosphate + Orthophosphate (R01826, EC 2.5.1.54). Catalysed by 3-deoxy-7-phosphoheptulonate synthase: G5S32_06900.
2) 2-Dehydro-3-deoxy-D-arabino-heptonate 7-phosphate => 3-Dehydroquinate. 2-Dehydro-3-deoxy-D-arabino-heptonate 7-phosphate <=> 3-Dehydroquinate + Orthophosphate (R03083, EC 4.2.3.4). Catalysed by 3-dehydroquinate synthase: aroB (G5S32_01205).
3) 3-Dehydroquinate => 3-Dehydroshikimate. 3-Dehydroquinate <=> 3-Dehydroshikimate + H2O (R03084, EC 4.2.1.10). Catalysed by 3-dehydroquinate dehydratase II: aroQ (G5S32_13745).
4) 3-Dehydroshikimate => Shikimate. Shikimate + NADP+ <=> 3-Dehydroshikimate + NADPH + H+ (R02413, EC 1.1.1.25). Catalysed by shikimate dehydrogenase: aroE (G5S32_00225).
5) Shikimate => Shikimate 3-phosphate. ATP + Shikimate <=> ADP + Shikimate 3-phosphate (R02412, EC 2.7.1.71). Catalysed by shikimate kinase: aroK (G5S32_01200).
6) Shikimate 3-phosphate => 5-O-(1-Carboxyvinyl)-3-phosphoshikimate. Phosphoenolpyruvate + Shikimate 3-phosphate <=> Orthophosphate + 5-O-(1-Carboxyvinyl)-3-phosphoshikimate (R03460, EC 2.5.1.19). Catalysed by 3-phosphoshikimate 1-carboxyvinyltransferase: aroA (G5S32_08915).
7) 5-O-(1-Carboxyvinyl)-3-phosphoshikimate => Chorismate. 5-O-(1-Carboxyvinyl)-3-phosphoshikimate <=> Chorismate + Orthophosphate (R01714, EC 4.2.3.5). Catalysed by chorismate synthase: aroC (G5S32_10535).

Glycolysis, core module involving three-carbon compounds (module M00002, complete in this genome):
1) Glycerone phosphate <=> D-Glyceraldehyde 3-phosphate. D-Glyceraldehyde 3-phosphate <=> Glycerone phosphate (R01015, EC 5.3.1.1). Catalysed by triosephosphate isomerase (TIM): tpiA (G5S32_01000).
2) D-Glyceraldehyde 3-phosphate <=> 3-Phospho-D-glyceroyl phosphate. D-Glyceraldehyde 3-phosphate + Orthophosphate + NAD+ <=> 3-Phospho-D-glyceroyl phosphate + NADH + H+ (R01061, EC 1.2.1.12). Catalysed by glyceraldehyde 3-phosphate dehydrogenase (phosphorylating): gap (G5S32_10035), G5S32_16220.
3) 3-Phospho-D-glyceroyl phosphate <=> 3-Phospho-D-glycerate. ATP + 3-Phospho-D-glycerate <=> ADP + 3-Phospho-D-glyceroyl phosphate (R01512, EC 2.7.2.3). Catalysed by phosphoglycerate kinase: G5S32_12580.
4) 3-Phospho-D-glycerate <=> 2-Phospho-D-glycerate. 2-Phospho-D-glycerate <=> 3-Phospho-D-glycerate (R01518, EC 5.4.2.12). Catalysed by 2,3-bisphosphoglycerate-independent phosphoglycerate mutase: gpmM (G5S32_13470).
5) 2-Phospho-D-glycerate <=> Phosphoenolpyruvate. 2-Phospho-D-glycerate <=> Phosphoenolpyruvate + H2O (R00658, EC 4.2.1.11). Catalysed by enolase 1/2/3: eno (G5S32_02250).
6) Phosphoenolpyruvate => Pyruvate. ATP + Pyruvate <=> ADP + Phosphoenolpyruvate (R00200, EC 2.7.1.40). Catalysed by pyruvate kinase: pyk (G5S32_09790), pykF (G5S32_12545).

Threonine biosynthesis, aspartate => homoserine => threonine (module M00018, complete in this genome):
1) L-Aspartate => 4-Phospho-L-aspartate. Reaction R00480 (thrA), as in step 1 of module M00016.
2) 4-Phospho-L-aspartate => L-Aspartate 4-semialdehyde. Reaction R02291 (asd, G5S32_10495), as in step 2 of module M00016.
3) L-Aspartate 4-semialdehyde => L-Homoserine. L-Homoserine + NAD+ <=> L-Aspartate 4-semialdehyde + NADH + H+ (R01773, EC 1.1.1.3). Catalysed by bifunctional aspartokinase / homoserine dehydrogenase 1: thrA. Alternatively: L-Homoserine + NADP+ <=> L-Aspartate 4-semialdehyde + NADPH + H+ (R01775, EC 1.1.1.3). Catalysed by bifunctional aspartokinase / homoserine dehydrogenase 1: thrA.
4) L-Homoserine => O-Phospho-L-homoserine. ATP + L-Homoserine <=> ADP + O-Phospho-L-homoserine (R01771, EC 2.7.1.39). Catalysed by homoserine kinase: thrB (G5S32_11790).
5) O-Phospho-L-homoserine => L-Threonine. O-Phospho-L-homoserine + H2O <=> L-Threonine + Orthophosphate (R01466, EC 4.2.3.1). Catalysed by threonine synthase: thrC (G5S32_11785).

Histidine biosynthesis, PRPP => histidine (module M00026, complete in this genome):
1) 5-Phospho-alpha-D-ribose 1-diphosphate => 1-(5-Phospho-D-ribosyl)-ATP. 1-(5-Phospho-D-ribosyl)-ATP + Diphosphate <=> ATP + 5-Phospho-alpha-D-ribose 1-diphosphate (R01071, EC 2.4.2.17). Catalysed by ATP phosphoribosyltransferase: hisG (G5S32_09015).
2) 1-(5-Phospho-D-ribosyl)-ATP => Phosphoribosyl-AMP. Reaction R04035.
3) Phosphoribosyl-AMP => 5-(5-Phospho-D-ribosylaminoformimino)-1-(5-phosphoribosyl)-imidazole-4-carboxamide. Reaction R04037.
4) 5-(5-Phospho-D-ribosylaminoformimino)-1-(5-phosphoribosyl)-imidazole-4-carboxamide <=> N-(5'-Phospho-D-1'-ribulosylformimino)-5-amino-1-(5''-phospho-D-ribosyl)-4-imidazolecarboxamide (R04640, EC 5.3.1.16). Catalysed by phosphoribosylformimino-5-aminoimidazole carboxamide ribotide isomerase: hisA (G5S32_08990).
5) N-(5'-Phospho-D-1'-ribulosylformimino)-5-amino-1-(5''-phospho-D-ribosyl)-4-imidazolecarboxamide => D-erythro-1-(Imidazol-4-yl)glycerol 3-phosphate. N-(5'-Phospho-D-1'-ribulosylformimino)-5-amino-1-(5''-phospho-D-ribosyl)-4-imidazolecarboxamide + L-Glutamine <=> D-erythro-1-(Imidazol-4-yl)glycerol 3-phosphate + 1-(5'-Phosphoribosyl)-5-amino-4-imidazolecarboxamide + L-Glutamate (R04558, EC 4.3.2.10). Catalysed by imidazole glycerol-phosphate synthase subunit HisF: hisF (G5S32_08985); imidazole glycerol-phosphate synthase subunit HisH: hisH (G5S32_08995).
6) D-erythro-1-(Imidazol-4-yl)glycerol 3-phosphate => 3-(Imidazol-4-yl)-2-oxopropyl phosphate. D-erythro-1-(Imidazol-4-yl)glycerol 3-phosphate <=> 3-(Imidazol-4-yl)-2-oxopropyl phosphate + H2O (R03457, EC 4.2.1.19). Catalysed by imidazoleglycerol-phosphate dehydratase / histidinol-phosphatase: hisB (G5S32_09000).
7) 3-(Imidazol-4-yl)-2-oxopropyl phosphate => L-Histidinol phosphate. Reaction R03243.
8) L-Histidinol phosphate => L-Histidinol. L-Histidinol phosphate + H2O <=> L-Histidinol + Orthophosphate (R03013, EC 3.1.3.15). Catalysed by imidazoleglycerol-phosphate dehydratase / histidinol-phosphatase: hisB.
9) L-Histidinol => L-Histidinal. L-Histidinol + NAD+ <=> L-Histidinal + NADH + H+ (R03012, EC 1.1.1.23). Catalysed by histidinol dehydrogenase: hisD (G5S32_09010).
10) L-Histidinal => L-Histidine. L-Histidinal + H2O + NAD+ <=> L-Histidine + NADH + H+ (R01163, EC 1.1.1.23). Catalysed by histidinol dehydrogenase: hisD.

Ornithine biosynthesis, glutamate => ornithine (module M00028, complete in this genome):
1) L-Glutamate => N-Acetyl-L-glutamate. Acetyl-CoA + L-Glutamate <=> CoA + N-Acetyl-L-glutamate (R00259, EC 2.3.1.1). Catalysed by argininosuccinate lyase / amino-acid N-acetyltransferase: argH (G5S32_01155); amino-acid N-acetyltransferase: argA (G5S32_11530).
2) N-Acetyl-L-glutamate => N-Acetyl-L-glutamate 5-phosphate. ATP + N-Acetyl-L-glutamate <=> ADP + N-Acetyl-L-glutamate 5-phosphate (R02649, EC 2.7.2.8). Catalysed by acetylglutamate kinase: argB (G5S32_01145).
3) N-Acetyl-L-glutamate 5-phosphate => N-Acetyl-L-glutamate 5-semialdehyde. N-Acetyl-L-glutamate 5-semialdehyde + Orthophosphate + NADP+ <=> N-Acetyl-L-glutamate 5-phosphate + NADPH + H+ (R03443, EC 1.2.1.38). Catalysed by N-acetyl-gamma-glutamyl-phosphate reductase: argC (G5S32_01140).
4) N-Acetyl-L-glutamate 5-semialdehyde => N-Acetylornithine. N-Acetylornithine + 2-Oxoglutarate <=> N-Acetyl-L-glutamate 5-semialdehyde + L-Glutamate (R02283, EC 2.6.1.11). Catalysed by acetylornithine/N-succinyldiaminopimelate aminotransferase: G5S32_01250.
5) N-Acetylornithine => L-Ornithine. N-Acetylornithine + H2O <=> Acetate + L-Ornithine (R00669, EC 3.5.1.16). Catalysed by acetylornithine deacetylase: argE (G5S32_01135).

Tryptophan biosynthesis, chorismate => tryptophan (module M00023, complete in this genome):
1) Chorismate => Anthranilate. Reaction R00985 or R00986.
2) Anthranilate => N-(5-Phospho-D-ribosyl)anthranilate. N-(5-Phospho-D-ribosyl)anthranilate + Diphosphate <=> Anthranilate + 5-Phospho-alpha-D-ribose 1-diphosphate (R01073, EC 2.4.2.18). Catalysed by anthranilate phosphoribosyltransferase: trpD (G5S32_05685).
3) N-(5-Phospho-D-ribosyl)anthranilate <=> 1-(2-Carboxyphenylamino)-1-deoxy-D-ribulose 5-phosphate (R03509, EC 5.3.1.24). Catalysed by indole-3-glycerol phosphate synthase / phosphoribosylanthranilate isomerase: trpCF (G5S32_05680).
4) 1-(2-Carboxyphenylamino)-1-deoxy-D-ribulose 5-phosphate => Indoleglycerol phosphate. 1-(2-Carboxyphenylamino)-1-deoxy-D-ribulose 5-phosphate <=> Indoleglycerol phosphate + CO2 + H2O (R03508, EC 4.1.1.48). Catalysed by indole-3-glycerol phosphate synthase / phosphoribosylanthranilate isomerase: trpCF.
5) Indoleglycerol phosphate => L-Tryptophan. L-Serine + Indoleglycerol phosphate <=> L-Tryptophan + D-Glyceraldehyde 3-phosphate + H2O (R02722, EC 4.2.1.20). Catalysed by tryptophan synthase alpha chain: trpA (G5S32_05670); tryptophan synthase beta chain: trpB (G5S32_05675).

Pentose phosphate pathway, non-oxidative phase, fructose-6P => ribose-5P (module M00007, complete in this genome):
1) D-Fructose 6-phosphate + D-Glyceraldehyde 3-phosphate <=> D-Erythrose 4-phosphate + D-Xylulose 5-phosphate (R01067, EC 2.2.1.1). Catalysed by transketolase: G5S32_21120, G5S32_21125.
2) D-Erythrose 4-phosphate + D-Fructose 6-phosphate <=> Sedoheptulose 7-phosphate + D-Glyceraldehyde 3-phosphate. Sedoheptulose 7-phosphate + D-Glyceraldehyde 3-phosphate <=> D-Erythrose 4-phosphate + D-Fructose 6-phosphate (R08575, EC 2.2.1.2). Catalysed by transaldolase: tal (G5S32_20825).
3) Sedoheptulose 7-phosphate + D-Glyceraldehyde 3-phosphate <=> D-Ribose 5-phosphate + D-Xylulose 5-phosphate (R01641, EC 2.2.1.1). Catalysed by transketolase: G5S32_21120, G5S32_21125.
4) D-Xylulose 5-phosphate <=> D-Ribulose 5-phosphate. Reaction R01529.
5) D-Ribulose 5-phosphate <=> D-Ribose 5-phosphate. D-Ribose 5-phosphate <=> D-Ribulose 5-phosphate (R01056, EC 5.3.1.6). Catalysed by ribose 5-phosphate isomerase A: rpiA (G5S32_02105).

Serine biosynthesis, glycerate-3P => serine (module M00020, complete in this genome):
1) 3-Phospho-D-glycerate <=> 3-Phosphonooxypyruvate. 3-Phospho-D-glycerate + NAD+ <=> 3-Phosphonooxypyruvate + NADH + H+ (R01513, EC 1.1.1.95). Catalysed by D-3-phosphoglycerate dehydrogenase / 2-oxoglutarate reductase: serA (G5S32_02100), G5S32_15410, G5S32_15635.
2) 3-Phosphonooxypyruvate <=> O-Phospho-L-serine. O-Phospho-L-serine + 2-Oxoglutarate <=> 3-Phosphonooxypyruvate + L-Glutamate (R04173, EC 2.6.1.52). Catalysed by phosphoserine aminotransferase: serC (G5S32_05120).
3) O-Phospho-L-serine => L-Serine. O-Phospho-L-serine + H2O <=> L-Serine + Orthophosphate (R00582, EC 3.1.3.3). Catalysed by phosphoserine phosphatase: serB (G5S32_11685).

Citrate cycle, first carbon oxidation, oxaloacetate => 2-oxoglutarate (module M00010, complete in this genome):
1) Oxaloacetate + Acetyl-CoA => Citrate. Citrate + CoA <=> Acetyl-CoA + H2O + Oxaloacetate (R00351, EC 2.3.3.5). Catalysed by 2-methylcitrate synthase: prpC (G5S32_07525).
2) Citrate => Isocitrate. Citrate <=> cis-Aconitate + H2O (R01325, EC 4.2.1.3). Catalysed by aconitate hydratase 2 / 2-methylisocitrate dehydratase: acnB (G5S32_02505). Then: Isocitrate <=> cis-Aconitate + H2O (R01900, EC 4.2.1.3). Catalysed by aconitate hydratase 2 / 2-methylisocitrate dehydratase: acnB. Alternatively: Citrate <=> Isocitrate (R01324, EC 4.2.1.3). Catalysed by aconitate hydratase 2 / 2-methylisocitrate dehydratase: acnB.
3) Isocitrate => 2-Oxoglutarate. Isocitrate + NADP+ <=> Oxalosuccinate + NADPH + H+ (R01899, EC 1.1.1.42). Catalysed by isocitrate dehydrogenase: G5S32_08955. Then: Oxalosuccinate <=> 2-Oxoglutarate + CO2 (R00268, EC 1.1.1.42). Catalysed by isocitrate dehydrogenase: G5S32_08955. Alternatively: Isocitrate + NADP+ <=> 2-Oxoglutarate + CO2 + NADPH + H+ (R00267, EC 1.1.1.42). Catalysed by isocitrate dehydrogenase: G5S32_08955.

Arginine biosynthesis, ornithine => arginine (module M00844, complete in this genome):
1) Carbamoyl phosphate + L-Ornithine => L-Citrulline. Carbamoyl phosphate + L-Ornithine <=> Orthophosphate + L-Citrulline (R01398, EC 2.1.3.3). Catalysed by ornithine carbamoyltransferase: argF (G5S32_01770).
2) L-Citrulline + L-Aspartate => N-(L-Arginino)succinate. ATP + L-Citrulline + L-Aspartate <=> AMP + Diphosphate + N-(L-Arginino)succinate (R01954, EC 6.3.4.5). Catalysed by argininosuccinate synthase: G5S32_01150.
3) N-(L-Arginino)succinate => L-Arginine + Fumarate. N-(L-Arginino)succinate <=> Fumarate + L-Arginine (R01086, EC 4.3.2.1). Catalysed by argininosuccinate lyase / amino-acid N-acetyltransferase: argH.

Cysteine biosynthesis, serine => cysteine (module M00021, complete in this genome):
1) L-Serine => O-Acetyl-L-serine. L-Serine + Acetyl-CoA <=> O-Acetyl-L-serine + CoA (R00586, EC 2.3.1.30). Catalysed by serine O-acetyltransferase: cysE (G5S32_01120).
2) O-Acetyl-L-serine + Hydrogen sulfide => L-Cysteine. O-Acetyl-L-serine + Hydrogen sulfide <=> L-Cysteine + Acetate (R00897, EC 2.5.1.47). Catalysed by cysteine synthase: cysK (G5S32_03980).

Phenylalanine biosynthesis, chorismate => phenylpyruvate => phenylalanine (module M00024, complete in this genome):
1) Chorismate <=> Prephenate (R01715, EC 5.4.99.5). Catalysed by chorismate mutase / prephenate dehydratase: pheA (G5S32_03020); chorismate mutase / prephenate dehydrogenase: tyrA (G5S32_02980).
2) Prephenate => Phenylpyruvate. Prephenate <=> Phenylpyruvate + H2O + CO2 (R01373, EC 4.2.1.51). Catalysed by chorismate mutase / prephenate dehydratase: pheA.
3) Phenylpyruvate => L-Phenylalanine. Reaction R00694.

Methionine biosynthesis, aspartate => homoserine => methionine (module M00017, partly present):
1) L-Aspartate => 4-Phospho-L-aspartate. Reaction R00480 (thrA), as in step 1 of module M00016.
2) 4-Phospho-L-aspartate => L-Aspartate 4-semialdehyde. Reaction R02291 (asd, G5S32_10495), as in step 2 of module M00016.
3) L-Aspartate 4-semialdehyde => L-Homoserine. Reaction R01773 (thrA), as in step 3 of module M00018. Alternatively: Reaction R01775 (thrA), as in step 3 of module M00018.
4) L-Homoserine => O-Succinyl-L-homoserine. Succinyl-CoA + L-Homoserine <=> CoA + O-Succinyl-L-homoserine (R01777, EC 2.3.1.46). Catalysed by homoserine O-succinyltransferase/O-acetyltransferase: metA (G5S32_06130).
5) O-Succinyl-L-homoserine => L-Cystathionine. O-Succinyl-L-homoserine + L-Cysteine <=> L-Cystathionine + Succinate (R03260, EC 2.5.1.48). Catalysed by cystathionine gamma-synthase: G5S32_00940.
6) From the product of step 3: L-Homoserine => O-Phospho-L-homoserine. Reaction R01771 (thrB), as in step 4 of module M00018.
7) O-Phospho-L-homoserine => L-Cystathionine. Reaction R13363.
8) L-Cystathionine => L-Homocysteine. Reaction R01286.
9) L-Homocysteine => L-Methionine. 5-Methyltetrahydrofolate + L-Homocysteine <=> Tetrahydrofolate + L-Methionine (R00946, EC 2.1.1.13). Catalysed by 5-methyltetrahydrofolate--homocysteine methyltransferase: metH (G5S32_13050). Alternatively: 5-Methyltetrahydropteroyltri-L-glutamate + L-Homocysteine <=> Tetrahydropteroyltri-L-glutamate + L-Methionine (R04405, EC 2.1.1.14). Catalysed by 5-methyltetrahydropteroyltriglutamate--homocysteine methyltransferase: metE (G5S32_05640).

Isoleucine biosynthesis, pyruvate => 2-oxobutanoate (module M00535, partly present):
1) Pyruvate => (R)-2-Methylmalate. Reaction R07399.
2) (R)-2-Methylmalate => 2-Methylmaleate. (R)-2-Methylmalate <=> 2-Methylmaleate + H2O (R03896, EC 4.2.1.35). Catalysed by 3-isopropylmalate/(R)-2-methylmalate dehydratase large subunit: leuC (G5S32_02055); 3-isopropylmalate/(R)-2-methylmalate dehydratase small subunit: leuD (G5S32_02050).
3) 2-Methylmaleate => D-erythro-3-Methylmalate. 2-Methylmaleate + H2O <=> D-erythro-3-Methylmalate (R03898, EC 4.2.1.35). Catalysed by 3-isopropylmalate/(R)-2-methylmalate dehydratase large subunit: leuC; 3-isopropylmalate/(R)-2-methylmalate dehydratase small subunit: leuD.
4) D-erythro-3-Methylmalate => 2-Oxobutanoate. 2-Oxobutanoate + CO2 + NADH + H+ <=> D-erythro-3-Methylmalate + NAD+ (R00994, EC 1.1.1.85). Catalysed by 3-isopropylmalate dehydrogenase: leuB (G5S32_02060).

Cysteine biosynthesis, methionine => cysteine (module M00609, partly present):
1) L-Methionine => S-Adenosyl-L-methionine. Orthophosphate + Diphosphate + S-Adenosyl-L-methionine <=> ATP + L-Methionine + H2O (R00177, EC 2.5.1.6). Catalysed by S-adenosylmethionine synthetase: metK (G5S32_12615).
2) S-Adenosyl-L-methionine => S-Adenosyl-L-homocysteine. Reaction R10404.
3) S-Adenosyl-L-homocysteine => S-Ribosyl-L-homocysteine. S-Adenosyl-L-homocysteine + H2O <=> S-Ribosyl-L-homocysteine + Adenine (R00194, EC 3.2.2.9). Catalysed by adenosylhomocysteine nucleosidase: mtnN (G5S32_11860).
4) S-Ribosyl-L-homocysteine => L-Homocysteine. S-Ribosyl-L-homocysteine <=> (S)-4,5-Dihydroxypentane-2,3-dione + L-Homocysteine (R01291, EC 4.4.1.21). Catalysed by S-ribosylhomocysteine lyase: luxS (G5S32_12105).
5) L-Homocysteine => L-Cystathionine. Reaction R10305.
6) L-Cystathionine => L-Cysteine. Reaction R01001.

Formaldehyde assimilation, ribulose monophosphate pathway (module M00345, partly present):
1) D-Ribulose 5-phosphate + Formaldehyde <=> D-arabino-Hex-3-ulose 6-phosphate. Reaction R05338.
2) D-arabino-Hex-3-ulose 6-phosphate <=> D-Fructose 6-phosphate. Reaction R05339.
3) D-Fructose 6-phosphate <=> D-Fructose 1,6-bisphosphate. ATP + D-Fructose 6-phosphate <=> ADP + D-Fructose 1,6-bisphosphate (R00756, EC 2.7.1.11). Catalysed by 6-phosphofructokinase 1: pfkA (G5S32_00915).
4) D-Fructose 1,6-bisphosphate <=> D-Glyceraldehyde 3-phosphate. D-Fructose 1,6-bisphosphate <=> Glycerone phosphate + D-Glyceraldehyde 3-phosphate (R01068, EC 4.1.2.13). Catalysed by fructose-bisphosphate aldolase, class II: fbaA (G5S32_12575).

Further reactions:
- N-Acetyl-L-citrulline => L-Citrulline. N-Acetyl-L-citrulline + H2O <=> Acetate + L-Citrulline (R09107, EC 3.5.1.16). Catalysed by acetylornithine deacetylase: argE.
- L-Threonine => 2-Oxobutanoate. L-Threonine <=> 2-Oxobutanoate + Ammonia (R00996, EC 4.3.1.19). Catalysed by threonine dehydratase: ilvA (G5S32_00090).
- L-Glutamate => L-Glutamyl 5-phosphate. ATP + L-Glutamate <=> ADP + L-Glutamyl 5-phosphate (R00239, EC 2.7.2.11). Catalysed by glutamate 5-kinase: proB (G5S32_11320).
- Prephenate => 3-(4-Hydroxyphenyl)pyruvate. Prephenate + NAD+ <=> 3-(4-Hydroxyphenyl)pyruvate + CO2 + NADH + H+ (R01728, EC 1.3.1.12). Catalysed by chorismate mutase / prephenate dehydrogenase: tyrA.
- L-Arogenate => L-Phenylalanine. L-Arogenate <=> L-Phenylalanine + H2O + CO2 (R00691, EC 4.2.1.51). Catalysed by chorismate mutase / prephenate dehydratase: pheA.
- 3-Methyl-2-oxobutanoic acid => alpha-Isopropylmalate. alpha-Isopropylmalate + CoA <=> Acetyl-CoA + 3-Methyl-2-oxobutanoic acid + H2O (R01213, EC 2.3.3.13). Catalysed by 2-isopropylmalate synthase: leuA (G5S32_02065).
- alpha-Isopropylmalate => (2R,3S)-3-Isopropylmalate. (2R,3S)-3-Isopropylmalate <=> alpha-Isopropylmalate (R10170, EC 4.2.1.33). Catalysed by 3-isopropylmalate/(R)-2-methylmalate dehydratase large subunit: leuC; 3-isopropylmalate/(R)-2-methylmalate dehydratase small subunit: leuD.
- (2R,3S)-3-Isopropylmalate => 4-Methyl-2-oxopentanoate. (2R,3S)-3-Isopropylmalate + NAD+ <=> 4-Methyl-2-oxopentanoate + CO2 + NADH + H+ (R10052, EC 1.1.1.85). Catalysed by 3-isopropylmalate dehydrogenase: leuB.
- L-Aspartate => L-Asparagine. ATP + L-Aspartate + L-Glutamine + H2O <=> AMP + Diphosphate + L-Asparagine + L-Glutamate (R00578, EC 6.3.5.4). Catalysed by asparagine synthase (glutamine-hydrolysing): asnB (G5S32_04105), G5S32_21425.
- L-Glutamate => L-Glutamine. ATP + L-Glutamate + Ammonia <=> ADP + Orthophosphate + L-Glutamine (R00253, EC 6.3.1.2). Catalysed by glutamine synthetase: glnA (G5S32_00650).
- L-Glutamine => L-Glutamate. 2 L-Glutamate + NADP+ <=> L-Glutamine + 2-Oxoglutarate + NADPH + H+ (R00114, EC 1.4.1.13). Catalysed by glutamate synthase (NADPH) large chain: gltB (G5S32_11835), gltB (G5S32_11845).
- L-Threonine <=> Glycine. L-Threonine <=> Glycine + Acetaldehyde (R00751, EC 4.1.2.48). Catalysed by threonine aldolase: ltaE (G5S32_20600).
- L-Serine => Pyruvate. L-Serine <=> Pyruvate + Ammonia (R00220, EC 4.3.1.17, 4.3.1.19). Catalysed by L-serine dehydratase: G5S32_08050; threonine dehydratase: ilvA.
- 2-Oxoglutarate <=> L-Glutamate. L-Alanine + 2-Oxoglutarate <=> Pyruvate + L-Glutamate (R00258, EC 2.6.1.2). Catalysed by alanine-synthesizing transaminase: G5S32_09720.
- O-Phospho-L-serine => L-Cysteine. O-Phospho-L-serine + Hydrogen sulfide <=> L-Cysteine + Orthophosphate (R07274, EC 2.5.1.47). Catalysed by cysteine synthase: cysK.
- O-Acetyl-L-serine => S-Sulfo-L-cysteine. O-Acetyl-L-serine + Thiosulfate <=> S-Sulfo-L-cysteine + Acetate (R03132, EC 2.5.1.144). Catalysed by S-sulfo-L-cysteine synthase (O-acetyl-L-serine-dependent): cysM (G5S32_12235).
- L-Histidinol => L-Histidine. L-Histidinol + 2 NAD+ + H2O <=> L-Histidine + 2 NADH + 2 H+ (R01158, EC 1.1.1.23). Catalysed by histidinol dehydrogenase: hisD.

Modules complete in this genome:
- Valine/isoleucine biosynthesis, pyruvate => valine / 2-oxobutanoate => isoleucine (M00019)
- Serine biosynthesis, glycerate-3P => serine (M00020)
- Cysteine biosynthesis, serine => cysteine (M00021)
- Shikimate pathway, phosphoenolpyruvate + erythrose-4P => chorismate (M00022)
- Tryptophan biosynthesis, chorismate => tryptophan (M00023)
- Phenylalanine biosynthesis, chorismate => phenylpyruvate => phenylalanine (M00024)
- Tyrosine biosynthesis, chorismate => HPP => tyrosine (M00025)
- Histidine biosynthesis, PRPP => histidine (M00026)
- Ornithine biosynthesis, glutamate => ornithine (M00028)
- Citrate cycle, first carbon oxidation, oxaloacetate => 2-oxoglutarate (M00010)
- Glycolysis, core module involving three-carbon compounds (M00002)
- Pentose phosphate pathway, non-oxidative phase, fructose-6P => ribose-5P (M00007)
- Proline biosynthesis, glutamate => proline (M00015)
- Lysine biosynthesis, succinyl-DAP pathway, aspartate => lysine (M00016)
- Threonine biosynthesis, aspartate => homoserine => threonine (M00018)
- Isoleucine biosynthesis, threonine => 2-oxobutanoate => isoleucine (M00570)
- Leucine biosynthesis, 2-oxoisovalerate => 2-oxoisocaproate (M00432)
- Arginine biosynthesis, ornithine => arginine (M00844)
